A KEGG organism pathway
Organism: Mycolicibacterium moriokaense (Prokaryotes > Bacteria > Actinomycetota > Mycolicibacterium) (part 3 of 10)
Projected from a reference pathway through KEGG orthologs, so not all of it need apply to this organism.

[Reaction sequence 14]
Step 7: Glycerone phosphate + D-Glyceraldehyde 3-phosphate <=> D-Fructose 1,6-bisphosphate. Reaction R01068 (fbaB, MMOR_31310, fbaA), as in step 5 of reaction sequence 3.
Step 8: D-Fructose 1,6-bisphosphate <=> D-Fructose 6-phosphate. Reaction R00762 (fbp, glpX), as in step 6 of reaction sequence 3.

[Reaction sequence 15]
Step 1: D-Glyceraldehyde 3-phosphate + Pyruvate <=> 1-Deoxy-D-xylulose 5-phosphate. Pyruvate + D-Glyceraldehyde 3-phosphate <=> 1-Deoxy-D-xylulose 5-phosphate + CO2 (R05636, EC 2.2.1.7). Catalysed by 1-deoxy-D-xylulose-5-phosphate synthase: dxs (MMOR_39810).
Step 2: 1-Deoxy-D-xylulose 5-phosphate <=> 2-C-Methyl-D-erythritol 4-phosphate. 2-C-Methyl-D-erythritol 4-phosphate + NADP+ <=> 1-Deoxy-D-xylulose 5-phosphate + NADPH + H+ (R05688, EC 1.1.1.267). Catalysed by 1-deoxy-D-xylulose-5-phosphate reductoisomerase: dxr (MMOR_41560).
Step 3: 2-C-Methyl-D-erythritol 4-phosphate <=> 4-(Cytidine 5'-diphospho)-2-C-methyl-D-erythritol. 2-C-Methyl-D-erythritol 4-phosphate + CTP <=> 4-(Cytidine 5'-diphospho)-2-C-methyl-D-erythritol + Diphosphate (R05633, EC 2.7.7.60). Catalysed by 2-C-methyl-D-erythritol 4-phosphate cytidylyltransferase: MMOR_24360, ispD (MMOR_24370).
Step 4: 4-(Cytidine 5'-diphospho)-2-C-methyl-D-erythritol <=> 2-Phospho-4-(cytidine 5'-diphospho)-2-C-methyl-D-erythritol. 4-(Cytidine 5'-diphospho)-2-C-methyl-D-erythritol + ATP <=> 2-Phospho-4-(cytidine 5'-diphospho)-2-C-methyl-D-erythritol + ADP (R05634, EC 2.7.1.148). Catalysed by 4-diphosphocytidyl-2-C-methyl-D-erythritol kinase: ispE (MMOR_16890).
Step 5: 2-Phospho-4-(cytidine 5'-diphospho)-2-C-methyl-D-erythritol <=> 2-C-Methyl-D-erythritol 2,4-cyclodiphosphate. 2-Phospho-4-(cytidine 5'-diphospho)-2-C-methyl-D-erythritol <=> 2-C-Methyl-D-erythritol 2,4-cyclodiphosphate + CMP (R05637, EC 4.6.1.12). Catalysed by 2-C-methyl-D-erythritol 2,4-cyclodiphosphate synthase: MMOR_11560.
Step 6: 2-C-Methyl-D-erythritol 2,4-cyclodiphosphate <=> 1-Hydroxy-2-methyl-2-butenyl 4-diphosphate. 2-C-Methyl-D-erythritol 2,4-cyclodiphosphate + 2 Reduced ferredoxin <=> 1-Hydroxy-2-methyl-2-butenyl 4-diphosphate + H2O + 2 Oxidized ferredoxin (R08689, EC 1.17.7.1). Catalysed by (E)-4-hydroxy-3-methylbut-2-enyl-diphosphate synthase: ispG (MMOR_41540). Alternatively: 1-Hydroxy-2-methyl-2-butenyl 4-diphosphate + H2O + Oxidized flavodoxin <=> 2-C-Methyl-D-erythritol 2,4-cyclodiphosphate + Reduced flavodoxin (R10859, EC 1.17.7.3). Catalysed by (E)-4-hydroxy-3-methylbut-2-enyl-diphosphate synthase: ispG.
Step 7: 1-Hydroxy-2-methyl-2-butenyl 4-diphosphate <=> Isopentenyl diphosphate. 1-Hydroxy-2-methyl-2-butenyl 4-diphosphate + 2 Reduced ferredoxin + 2 H+ <=> Isopentenyl diphosphate + 2 Oxidized ferredoxin + H2O (R05884, EC 1.17.7.4). Catalysed by 4-hydroxy-3-methylbut-2-en-1-yl diphosphate reductase: ispH (MMOR_18360).
Step 8: Isopentenyl diphosphate <=> Dimethylallyl diphosphate (R01123, EC 5.3.3.2). Catalysed by isopentenyl-diphosphate Delta-isomerase: fni (MMOR_43150).

[Reaction sequence 16]
Step 1: L-Glutamyl-tRNA(Glu) <=> (S)-4-Amino-5-oxopentanoate. L-Glutamyl-tRNA(Glu) + NADPH + H+ <=> (S)-4-Amino-5-oxopentanoate + tRNA(Glu) + NADP+ (R04109, EC 1.2.1.70). Catalysed by glutamyl-tRNA reductase: hemA (MMOR_57910).
Step 2: (S)-4-Amino-5-oxopentanoate <=> 5-Aminolevulinate. 5-Aminolevulinate <=> (S)-4-Amino-5-oxopentanoate (R02272, EC 5.4.3.8). Catalysed by glutamate-1-semialdehyde 2,1-aminomutase: MMOR_19980, hemL (MMOR_57740).
Step 3: 5-Aminolevulinate <=> Porphobilinogen. 2 5-Aminolevulinate <=> Porphobilinogen + 2 H2O (R00036, EC 4.2.1.24). Catalysed by porphobilinogen synthase: hemB (MMOR_57880).
Step 4: Porphobilinogen <=> Hydroxymethylbilane. 4 Porphobilinogen + H2O <=> Hydroxymethylbilane + 4 Ammonia (R00084, EC 2.5.1.61). Catalysed by hydroxymethylbilane synthase: hemC (MMOR_57900).
Step 5: Hydroxymethylbilane <=> Uroporphyrinogen III. Hydroxymethylbilane <=> Uroporphyrinogen III + H2O (R03165, EC 4.2.1.75). Catalysed by uroporphyrinogen-III synthase: MMOR_01620; uroporphyrinogen III methyltransferase / synthase: hemD (MMOR_57890).
Step 6: Uroporphyrinogen III <=> Coproporphyrinogen III. Uroporphyrinogen III <=> Coproporphyrinogen III + 4 CO2 (R03197, EC 4.1.1.37). Catalysed by uroporphyrinogen decarboxylase: hemE (MMOR_39770).
Step 7: Coproporphyrinogen III <=> Coproporphyrin III. Coproporphyrinogen III + 3 Oxygen <=> Coproporphyrin III + 3 Hydrogen peroxide (R04178, EC 1.3.3.15). Catalysed by protoporphyrinogen/coproporphyrinogen III oxidase: hemG_1 (MMOR_05700), hemG_2 (MMOR_09930), MMOR_10430, hemG_3 (MMOR_39760).
Step 8: Coproporphyrin III <=> Fe-coproporphyrin III. Fe-coproporphyrin III + 2 H+ <=> Coproporphyrin III + Fe2+ (R11329, EC 4.99.1.9). Catalysed by protoporphyrin/coproporphyrin ferrochelatase: hemH (MMOR_37210).
Step 9: Fe-coproporphyrin III <=> Heme. Fe-coproporphyrin III + 2 Hydrogen peroxide <=> Heme + 2 CO2 + 4 H2O (R11522, EC 1.3.98.5). Catalysed by hydrogen peroxide-dependent heme synthase: MMOR_39750.

[Reaction sequence 17]
Step 1: ADP <=> dADP. dADP + Thioredoxin disulfide + H2O <=> Thioredoxin + ADP (R02017, EC 1.17.4.1). Catalysed by ribonucleoside-diphosphate reductase alpha chain: nrdE2 (MMOR_44390); ribonucleoside-diphosphate reductase beta chain: nrdF2 (MMOR_44280), MMOR_47270.
Step 2: dADP <=> dATP. ATP + dADP <=> ADP + dATP (R01137, EC 2.7.4.6). Catalysed by nucleoside-diphosphate kinase: ndk (MMOR_26300).
Step 3: New starting compound: GDP <=> dGDP. dGDP + Thioredoxin disulfide + H2O <=> GDP + Thioredoxin (R02019, EC 1.17.4.1). Catalysed by ribonucleoside-diphosphate reductase alpha chain: nrdE2; ribonucleoside-diphosphate reductase beta chain: nrdF2, MMOR_47270.
Step 4: dGDP <=> dGTP. ATP + dGDP <=> ADP + dGTP (R01857, EC 2.7.4.6). Catalysed by nucleoside-diphosphate kinase: ndk.
Step 5: New starting compound: CDP <=> dCDP. dCDP + Thioredoxin disulfide + H2O <=> Thioredoxin + CDP (R02024, EC 1.17.4.1). Catalysed by ribonucleoside-diphosphate reductase alpha chain: nrdE2; ribonucleoside-diphosphate reductase beta chain: nrdF2, MMOR_47270.
Step 6: dCDP <=> dCTP. ATP + dCDP <=> ADP + dCTP (R02326, EC 2.7.4.6). Catalysed by nucleoside-diphosphate kinase: ndk.
Step 7: New starting compound: UDP <=> dUDP. dUDP + Thioredoxin disulfide + H2O <=> Thioredoxin + UDP (R02018, EC 1.17.4.1). Catalysed by ribonucleoside-diphosphate reductase alpha chain: nrdE2; ribonucleoside-diphosphate reductase beta chain: nrdF2, MMOR_47270.
Step 8: dUDP <=> dUTP. ATP + dUDP <=> ADP + dUTP (R02331, EC 2.7.4.6). Catalysed by nucleoside-diphosphate kinase: ndk.

[Reaction sequence 18]
Step 1: L-Glutamyl-tRNA(Glu) <=> (S)-4-Amino-5-oxopentanoate. Reaction R04109 (hemA), as in step 1 of reaction sequence 16.
Step 2: (S)-4-Amino-5-oxopentanoate <=> 5-Aminolevulinate. Reaction R02272 (MMOR_19980, hemL), as in step 2 of reaction sequence 16.
Step 3: 5-Aminolevulinate <=> Porphobilinogen. Reaction R00036 (hemB), as in step 3 of reaction sequence 16.
Step 4: Porphobilinogen <=> Hydroxymethylbilane. Reaction R00084 (hemC), as in step 4 of reaction sequence 16.
Step 5: Hydroxymethylbilane <=> Uroporphyrinogen III. Reaction R03165 (MMOR_01620, hemD), as in step 5 of reaction sequence 16.
Step 6: Uroporphyrinogen III <=> Precorrin 2. 2 S-Adenosyl-L-methionine + Uroporphyrinogen III <=> 2 S-Adenosyl-L-homocysteine + Precorrin 2 (R03194, EC 2.1.1.107). Catalysed by uroporphyrin-III C-methyltransferase / precorrin-2 dehydrogenase / sirohydrochlorin ferrochelatase: cobA (MMOR_41210); uroporphyrinogen III methyltransferase / synthase: hemD.
Step 7: Precorrin 2 <=> Sirohydrochlorin. Precorrin 2 + NAD+ <=> Sirohydrochlorin + NADH + H+ (R03947, EC 1.3.1.76). Catalysed by uroporphyrin-III C-methyltransferase / precorrin-2 dehydrogenase / sirohydrochlorin ferrochelatase: cobA.
Step 8: Sirohydrochlorin <=> Siroheme. Siroheme + 2 H+ <=> Fe2+ + Sirohydrochlorin (R02864, EC 4.99.1.4). Catalysed by uroporphyrin-III C-methyltransferase / precorrin-2 dehydrogenase / sirohydrochlorin ferrochelatase: cobA.

[Reaction sequence 19]
Step 1: Phosphoenolpyruvate + D-Erythrose 4-phosphate <=> 2-Dehydro-3-deoxy-D-arabino-heptonate 7-phosphate. Phosphoenolpyruvate + D-Erythrose 4-phosphate + H2O <=> 2-Dehydro-3-deoxy-D-arabino-heptonate 7-phosphate + Orthophosphate (R01826, EC 2.5.1.54). Catalysed by 3-deoxy-7-phosphoheptulonate synthase: aroG (MMOR_30460).
Step 2: 2-Dehydro-3-deoxy-D-arabino-heptonate 7-phosphate <=> 3-Dehydroquinate. 2-Dehydro-3-deoxy-D-arabino-heptonate 7-phosphate <=> 3-Dehydroquinate + Orthophosphate (R03083, EC 4.2.3.4). Catalysed by 3-dehydroquinate synthase: aroB (MMOR_38360).
Step 3: 3-Dehydroquinate <=> 3-Dehydroshikimate. 3-Dehydroquinate <=> 3-Dehydroshikimate + H2O (R03084, EC 4.2.1.10). Catalysed by 3-dehydroquinate dehydratase II: aroQ (MMOR_38350).
Step 4: 3-Dehydroshikimate <=> Shikimate. Shikimate + NADP+ <=> 3-Dehydroshikimate + NADPH + H+ (R02413, EC 1.1.1.25). Catalysed by shikimate dehydrogenase: MMOR_16670.
Step 5: Shikimate <=> Shikimate 3-phosphate. ATP + Shikimate <=> ADP + Shikimate 3-phosphate (R02412, EC 2.7.1.71). Catalysed by shikimate kinase: MMOR_38370.
Step 6: Shikimate 3-phosphate <=> 5-O-(1-Carboxyvinyl)-3-phosphoshikimate. Phosphoenolpyruvate + Shikimate 3-phosphate <=> Orthophosphate + 5-O-(1-Carboxyvinyl)-3-phosphoshikimate (R03460, EC 2.5.1.19). Catalysed by 3-phosphoshikimate 1-carboxyvinyltransferase: aroA (MMOR_50810).
Step 7: 5-O-(1-Carboxyvinyl)-3-phosphoshikimate <=> Chorismate. 5-O-(1-Carboxyvinyl)-3-phosphoshikimate <=> Chorismate + Orthophosphate (R01714, EC 4.2.3.5). Catalysed by chorismate synthase: aroC (MMOR_38380).

[Reaction sequence 20 (genes listed for only part of it)]
Step 1: trans-Cinnamate <=> cis-3-(3-Carboxyethenyl)-3,5-cyclohexadiene-1,2-diol. trans-Cinnamate + Oxygen + NADH + H+ <=> cis-3-(3-Carboxyethenyl)-3,5-cyclohexadiene-1,2-diol + NAD+ (R06783, EC 1.14.12.19). Catalysed by 3-phenylpropionate/trans-cinnamate dioxygenase ferredoxin reductase component: MMOR_00820, MMOR_33350, MMOR_55060.
Step 2: cis-3-(3-Carboxyethenyl)-3,5-cyclohexadiene-1,2-diol <=> trans-2,3-Dihydroxycinnamate. Reaction R06785. No gene is listed for this step.
Step 3: From the substrate of step 1: trans-Cinnamate <=> trans-3-Hydroxycinnamate. Reaction R06781. No gene is listed for this step.
Step 4: trans-3-Hydroxycinnamate <=> trans-2,3-Dihydroxycinnamate. trans-3-Hydroxycinnamate + Oxygen + NADH + H+ <=> trans-2,3-Dihydroxycinnamate + H2O + NAD+ (R06787, EC 1.14.13.127). Catalysed by 3-(3-hydroxy-phenyl)propionate hydroxylase: mhpA_1 (MMOR_23040), mhpA_3 (MMOR_41770).
Step 5: trans-2,3-Dihydroxycinnamate <=> 2-Hydroxy-6-ketononatrienedioate. trans-2,3-Dihydroxycinnamate + Oxygen <=> 2-Hydroxy-6-ketononatrienedioate (R06788, EC 1.13.11.16). Catalysed by 2,3-dihydroxyphenylpropionate 1,2-dioxygenase: mhpB (MMOR_23050).
Step 6: 2-Hydroxy-6-ketononatrienedioate <=> 2-Hydroxy-2,4-pentadienoate. 2-Hydroxy-6-ketononatrienedioate + H2O <=> 2-Hydroxy-2,4-pentadienoate + Fumarate (R06789, EC 3.7.1.14). Catalysed by 2-hydroxy-6-oxonona-2,4-dienedioate hydrolase: MMOR_05150, MMOR_23030.
Step 7: 2-Hydroxy-2,4-pentadienoate <=> 4-Hydroxy-2-oxopentanoate. 2-Hydroxy-2,4-pentadienoate + H2O <=> 4-Hydroxy-2-oxopentanoate (R02601, EC 4.2.1.80). Catalysed by 2-keto-4-pentenoate hydratase: MMOR_12250.
Step 8: 4-Hydroxy-2-oxopentanoate <=> Acetaldehyde. Acetaldehyde + Pyruvate <=> 4-Hydroxy-2-oxopentanoate (R00750, EC 4.1.3.39). Catalysed by 4-hydroxy 2-oxovalerate aldolase: bphI-2 (MMOR_12270).
Step 9: Acetaldehyde <=> Acetyl-CoA. Acetaldehyde + CoA + NAD+ <=> Acetyl-CoA + NADH + H+ (R00228, EC 1.2.1.10). Catalysed by acetaldehyde dehydrogenase: mhpF (MMOR_12260).

[Reaction sequence 21]
Step 1: UDP <=> dUDP. Reaction R02018 (nrdE2, nrdF2, MMOR_47270), as in step 7 of reaction sequence 17.
Step 2: dUDP <=> dUTP. Reaction R02331 (ndk), as in step 8 of reaction sequence 17.
Step 3: dUTP <=> dUMP. dUTP + H2O <=> dUMP + Diphosphate (R02100, EC 3.6.1.23). Catalysed by dUTP diphosphatase: dut (MMOR_39950).
Step 4: dUMP <=> dTMP. dUMP + 5,10-Methylenetetrahydrofolate <=> Dihydrofolate + dTMP (R02101, EC 2.1.1.45). Catalysed by thymidylate synthase: thyA (MMOR_40770). Alternatively: 5,10-Methylenetetrahydrofolate + dUMP + NADPH + H+ <=> Tetrahydrofolate + dTMP + NADP+ (R06613, EC 2.1.1.148). Catalysed by thymidylate synthase (FAD): thyX (MMOR_40720).
Step 5: dTMP <=> dTDP. ATP + dTMP <=> ADP + dTDP (R02094, EC 2.7.4.9). Catalysed by dTMP kinase: tmk (MMOR_51030).
Step 6: dTDP <=> dTTP. ATP + dTDP <=> ADP + dTTP (R02093, EC 2.7.4.6). Catalysed by nucleoside-diphosphate kinase: ndk.

[Reaction sequence 22]
Step 1: D-Fructose 6-phosphate <=> D-Glucosamine 6-phosphate. L-Glutamine + D-Fructose 6-phosphate <=> L-Glutamate + D-Glucosamine 6-phosphate (R00768, EC 2.6.1.16). Catalysed by glutamine---fructose-6-phosphate transaminase (isomerizing): glmS (MMOR_53090).
Step 2: D-Glucosamine 6-phosphate <=> alpha-D-Glucosamine 1-phosphate. alpha-D-Glucosamine 1-phosphate <=> D-Glucosamine 6-phosphate (R02060, EC 5.4.2.10). Catalysed by phosphoglucosamine mutase: glmM (MMOR_53160).
Step 3: alpha-D-Glucosamine 1-phosphate <=> N-Acetyl-alpha-D-glucosamine 1-phosphate. Acetyl-CoA + alpha-D-Glucosamine 1-phosphate <=> CoA + N-Acetyl-alpha-D-glucosamine 1-phosphate (R05332, EC 2.3.1.157). Catalysed by bifunctional UDP-N-acetylglucosamine pyrophosphorylase / glucosamine-1-phosphate N-acetyltransferase: glmU (MMOR_17050).
Step 4: N-Acetyl-alpha-D-glucosamine 1-phosphate <=> UDP-N-acetyl-alpha-D-glucosamine. UTP + N-Acetyl-alpha-D-glucosamine 1-phosphate <=> Diphosphate + UDP-N-acetyl-alpha-D-glucosamine (R00416, EC 2.7.7.23). Catalysed by bifunctional UDP-N-acetylglucosamine pyrophosphorylase / glucosamine-1-phosphate N-acetyltransferase: glmU.
Step 5: UDP-N-acetyl-alpha-D-glucosamine <=> UDP-N-acetyl-3-(1-carboxyvinyl)-D-glucosamine. Phosphoenolpyruvate + UDP-N-acetyl-alpha-D-glucosamine <=> UDP-N-acetyl-3-(1-carboxyvinyl)-D-glucosamine + Orthophosphate (R00660, EC 2.5.1.7). Catalysed by UDP-N-acetylglucosamine 1-carboxyvinyltransferase: murA (MMOR_22300).
Step 6: UDP-N-acetyl-3-(1-carboxyvinyl)-D-glucosamine <=> UDP-N-acetylmuramate. UDP-N-acetylmuramate + NAD+ <=> UDP-N-acetyl-3-(1-carboxyvinyl)-D-glucosamine + NADH + H+ (R03191, EC 1.3.1.98). Catalysed by UDP-N-acetylmuramate dehydrogenase: murB (MMOR_58140). Alternatively: UDP-N-acetylmuramate + NADP+ <=> UDP-N-acetyl-3-(1-carboxyvinyl)-D-glucosamine + NADPH + H+ (R03192, EC 1.3.1.98). Catalysed by UDP-N-acetylmuramate dehydrogenase: murB.

[Reaction sequence 23]
Step 1: Acetyl-CoA + Oxaloacetate <=> Citrate. Reaction R00351 (citA, gltA), as in step 1 of reaction sequence 4.
Step 2: Citrate <=> cis-Aconitate. Reaction R01325 (acnA), as in step 2 of reaction sequence 4.
Step 3: cis-Aconitate <=> Isocitrate. Reaction R01900 (acnA), as in step 2 of reaction sequence 4.
Step 4: Isocitrate <=> Glyoxylate. Isocitrate <=> Succinate + Glyoxylate (R00479, EC 4.1.3.1). Catalysed by isocitrate/methylisocitrate lyase: aceA_1 (MMOR_34480), aceA_2 (MMOR_58650).
Step 5: Acetyl-CoA + Glyoxylate <=> (S)-Malate. (S)-Malate + CoA <=> Acetyl-CoA + H2O + Glyoxylate (R00472, EC 2.3.3.9). Catalysed by malate synthase: glcB (MMOR_33020).
Step 6: (S)-Malate <=> Oxaloacetate. Reaction R00342 (mdh), as in step 10 of reaction sequence 4.

[Reaction sequence 24]
Step 1: L-Aspartate <=> 4-Phospho-L-aspartate. Reaction R00480 (ask), as in step 1 of reaction sequence 11.
Step 2: 4-Phospho-L-aspartate <=> L-Aspartate 4-semialdehyde. Reaction R02291 (asd), as in step 2 of reaction sequence 11.
Step 3: L-Aspartate 4-semialdehyde <=> L-Homoserine. L-Homoserine + NAD+ <=> L-Aspartate 4-semialdehyde + NADH + H+ (R01773, EC 1.1.1.3). Catalysed by homoserine dehydrogenase: MMOR_22080. Alternatively: L-Homoserine + NADP+ <=> L-Aspartate 4-semialdehyde + NADPH + H+ (R01775, EC 1.1.1.3). Catalysed by homoserine dehydrogenase: MMOR_22080.
Step 4: L-Homoserine <=> O-Phospho-L-homoserine. ATP + L-Homoserine <=> ADP + O-Phospho-L-homoserine (R01771, EC 2.7.1.39). Catalysed by homoserine kinase: thrB (MMOR_22110).
Step 5: O-Phospho-L-homoserine <=> L-Threonine. O-Phospho-L-homoserine + H2O <=> L-Threonine + Orthophosphate (R01466, EC 4.2.3.1). Catalysed by threonine synthase: thrC (MMOR_22090).

[Reaction sequence 25]
Step 1: Ammonia <=> L-Glutamine. ATP + L-Glutamate + Ammonia <=> ADP + Orthophosphate + L-Glutamine (R00253, EC 6.3.1.2). Catalysed by glutamine synthetase: glnT (MMOR_09130), glnN (MMOR_25700), MMOR_27340, glnA_1 (MMOR_29950), glnA_2 (MMOR_30000), glnA_3 (MMOR_33660), MMOR_41390.
Step 2: L-Glutamine <=> Carbamoyl phosphate. 2 ATP + L-Glutamine + HCO3- + H2O <=> 2 ADP + Orthophosphate + L-Glutamate + Carbamoyl phosphate (R00575, EC 6.3.5.5). Catalysed by carbamoyl-phosphate synthase large subunit: carB (MMOR_38160); carbamoyl-phosphate synthase small subunit: carA (MMOR_38170).
Step 3: Carbamoyl phosphate <=> L-Citrulline. Carbamoyl phosphate + L-Ornithine <=> Orthophosphate + L-Citrulline (R01398, EC 2.1.3.3). Catalysed by ornithine carbamoyltransferase: argF (MMOR_31630).
Step 4: L-Citrulline <=> N-(L-Arginino)succinate. ATP + L-Citrulline + L-Aspartate <=> AMP + Diphosphate + N-(L-Arginino)succinate (R01954, EC 6.3.4.5). Catalysed by argininosuccinate synthase: argG (MMOR_31650).
Step 5: N-(L-Arginino)succinate <=> L-Arginine. N-(L-Arginino)succinate <=> Fumarate + L-Arginine (R01086, EC 4.3.2.1). Catalysed by argininosuccinate lyase: argH (MMOR_31660).
Step 6: L-Arginine <=> CO2 + Ammonia. L-Arginine + 2 H2O <=> L-Ornithine + CO2 + 2 Ammonia (R13308, EC 3.5.3.27). Catalysed by arginine dihydrolase: MMOR_54250.

[Reaction sequence 26]
Step 1: Very-long-chain acyl-CoA <=> Very-long-chain alpha-carboxyacyl-CoA. ATP + Very-long-chain acyl-CoA + HCO3- <=> ADP + Orthophosphate + Very-long-chain alpha-carboxyacyl-CoA (R13256, EC 6.4.1.-). Catalysed by acetyl-CoA/propionyl-CoA/long-chain acyl-CoA carboxylase, biotin carboxylase, biotin carboxyl carrier protein: MMOR_51410; long-chain acyl-CoA carboxylase carboxyl transferase subunit: MMOR_07850; propionyl-CoA/long-chain acyl-CoA carboxylase carboxyl transferase subunit: MMOR_51360; acyl-CoA carboxylase epsilon subunit: MMOR_51370.
Step 2: New starting compound: Meromycolic acid <=> Meromycoloyl-[acp Pks13]. ATP + Meromycolic acid + Acyl-carrier protein <=> AMP + Diphosphate + Meromycoloyl-[acp Pks13] (R13274, EC 6.2.1.-). Catalysed by fatty acyl-AMP ligase FadD32: MMOR_07830.
Step 3: Meromycoloyl-[acp Pks13] + Very-long-chain alpha-carboxyacyl-CoA + alpha,alpha-Trehalose <=> Trehalose mycolic-beta-ketoester. Meromycoloyl-[acp] + Very-long-chain alpha-carboxyacyl-CoA + alpha,alpha-Trehalose <=> Trehalose mycolic-beta-ketoester + CoA + CO2 + Acyl-carrier protein (R13275). Catalysed by polyketide synthase 13: MMOR_07840.
Step 4: Trehalose mycolic-beta-ketoester <=> Trehalose monomycolate. Trehalose monomycolate + NADP+ <=> Trehalose mycolic-beta-ketoester + NADPH + H+ (R13276). Catalysed by mycolic acid reductase: MMOR_24610.
Step 5: Trehalose monomycolate <=> Trehalose dimycolate. 2 Trehalose monomycolate <=> alpha,alpha-Trehalose + Trehalose dimycolate (R13277, EC 2.3.1.122). Catalysed by diacylglycerol O-acyltransferase / trehalose O-mycolyltransferase / mycolyltransferase Ag85: MMOR_07780, fbpB_1 (MMOR_07790), fbpA (MMOR_32480), MMOR_33390, fbpB_2 (MMOR_49290), MMOR_55310.
Step 6: From the product of step 4: Trehalose monomycolate <=> mAGP. Trehalose monomycolate + AGP <=> alpha,alpha-Trehalose + mAGP (R13278, EC 2.3.1.-). Catalysed by diacylglycerol O-acyltransferase / trehalose O-mycolyltransferase / mycolyltransferase Ag85: MMOR_07780, fbpB_1, fbpA, MMOR_33390, fbpB_2, MMOR_55310.
Step 7: From the product of step 4: Trehalose monomycolate + D-Glucose <=> Glucose monomycolate. Trehalose monomycolate + D-Glucose <=> alpha,alpha-Trehalose + Glucose monomycolate (R13280, EC 2.3.1.-). Catalysed by diacylglycerol O-acyltransferase / trehalose O-mycolyltransferase / mycolyltransferase Ag85: MMOR_07780, fbpB_1, fbpA, MMOR_33390, fbpB_2, MMOR_55310.

[Reaction sequence 27]
Step 1: L-Glutamate <=> N-Acetyl-L-glutamate. Acetyl-CoA + L-Glutamate <=> CoA + N-Acetyl-L-glutamate (R00259, EC 2.3.1.1). Catalysed by amino-acid N-acetyltransferase: MMOR_40650; glutamate N-acetyltransferase / amino-acid N-acetyltransferase: argJ (MMOR_31600); N-acetylglutamate synthase: MMOR_59580.
Step 2: N-Acetyl-L-glutamate <=> N-Acetyl-L-glutamate 5-phosphate. ATP + N-Acetyl-L-glutamate <=> ADP + N-Acetyl-L-glutamate 5-phosphate (R02649, EC 2.7.2.8). Catalysed by acetylglutamate kinase: argB (MMOR_31610).
Step 3: N-Acetyl-L-glutamate 5-phosphate <=> N-Acetyl-L-glutamate 5-semialdehyde. N-Acetyl-L-glutamate 5-semialdehyde + Orthophosphate + NADP+ <=> N-Acetyl-L-glutamate 5-phosphate + NADPH + H+ (R03443, EC 1.2.1.38). Catalysed by N-acetyl-gamma-glutamyl-phosphate reductase: argC (MMOR_31590).
Step 4: N-Acetyl-L-glutamate 5-semialdehyde <=> N-Acetylornithine. N-Acetylornithine + 2-Oxoglutarate <=> N-Acetyl-L-glutamate 5-semialdehyde + L-Glutamate (R02283, EC 2.6.1.11). Catalysed by acetylornithine/N-succinyldiaminopimelate aminotransferase: argD.
Step 5: N-Acetylornithine <=> L-Ornithine. N-Acetylornithine + L-Glutamate <=> L-Ornithine + N-Acetyl-L-glutamate (R02282, EC 2.3.1.35). Catalysed by glutamate N-acetyltransferase / amino-acid N-acetyltransferase: argJ.

[Reaction sequence 28]
Step 1: IMP <=> Xanthosine 5'-phosphate. IMP + NAD+ + H2O <=> Xanthosine 5'-phosphate + NADH + H+ (R01130, EC 1.1.1.205). Catalysed by IMP dehydrogenase: MMOR_52800, guaB (MMOR_52810).
Step 2: Xanthosine 5'-phosphate <=> GMP. ATP + Xanthosine 5'-phosphate + Ammonia <=> AMP + Diphosphate + GMP (R01230, EC 6.3.5.2). Catalysed by GMP synthase (glutamine-hydrolysing): MMOR_34410, guaA (MMOR_52730). Alternatively: ATP + Xanthosine 5'-phosphate + L-Glutamine + H2O <=> AMP + Diphosphate + GMP + L-Glutamate (R01231, EC 6.3.5.2). Catalysed by GMP synthase (glutamine-hydrolysing): MMOR_34410, guaA.
Step 3: GMP <=> GDP. ATP + GMP <=> ADP + GDP (R00332, EC 2.7.4.8). Catalysed by guanylate kinase: gmk (MMOR_38120).
Step 4: GDP <=> GTP. ATP + GDP <=> ADP + GTP (R00330, EC 2.7.4.6). Catalysed by nucleoside-diphosphate kinase: ndk.

[Reaction sequence 29]
Step 1: UMP <=> UDP. ATP + UMP <=> ADP + UDP (R00158, EC 2.7.4.22). Catalysed by uridylate kinase: pyrH (MMOR_42240).
Step 2: UDP <=> UTP. ATP + UDP <=> ADP + UTP (R00156, EC 2.7.4.6). Catalysed by nucleoside-diphosphate kinase: ndk.
Step 3: UTP <=> CTP. ATP + UTP + Ammonia <=> ADP + Orthophosphate + CTP (R00571, EC 6.3.4.2). Catalysed by CTP synthase: pyrG (MMOR_31860). Alternatively: ATP + UTP + L-Glutamine + H2O <=> ADP + Orthophosphate + CTP + L-Glutamate (R00573, EC 6.3.4.2). Catalysed by CTP synthase: pyrG.
Step 4: CTP <=> CDP. ATP + CDP <=> ADP + CTP (R00570, EC 2.7.4.6). Catalysed by nucleoside-diphosphate kinase: ndk.

[Reaction sequence 30]
Step 1: L-Aspartate <=> Iminoaspartate. L-Aspartate + Oxygen <=> Iminoaspartate + Hydrogen peroxide (R00481, EC 1.4.3.16). Catalysed by L-aspartate oxidase: nadB (MMOR_36750).
Step 2: Iminoaspartate <=> Quinolinate. Quinolinate + 2 H2O + Orthophosphate <=> Iminoaspartate + Glycerone phosphate (R04292, EC 2.5.1.72). Catalysed by quinolinate synthase: nadA (MMOR_36760).
Step 3: Quinolinate <=> Nicotinate D-ribonucleotide. Nicotinate D-ribonucleotide + Diphosphate + CO2 <=> Quinolinate + 5-Phospho-alpha-D-ribose 1-diphosphate (R03348, EC 2.4.2.19). Catalysed by nicotinate-nucleotide pyrophosphorylase (carboxylating): nadC (MMOR_36740).
Step 4: Nicotinate D-ribonucleotide <=> Deamino-NAD+. ATP + Nicotinate D-ribonucleotide <=> Diphosphate + Deamino-NAD+ (R03005, EC 2.7.7.18). Catalysed by nicotinate-nucleotide adenylyltransferase: nadD (MMOR_26540).
Step 5: Deamino-NAD+ <=> NAD+. ATP + Deamino-NAD+ + L-Glutamine + H2O <=> AMP + Diphosphate + NAD+ + L-Glutamate (R00257, EC 6.3.5.1). Catalysed by NAD+ synthase (glutamine-hydrolysing): nadE (MMOR_26410).

[Reaction sequence 31]
Step 1: L-Valine <=> 3-Methyl-2-oxobutanoic acid. Reaction R01214 (ilvE_1, ilvE_2), as in step 5 of reaction sequence 8.
Step 2: 3-Methyl-2-oxobutanoic acid <=> 2-Dehydropantoate. 5,10-Methylenetetrahydrofolate + 3-Methyl-2-oxobutanoic acid + H2O <=> Tetrahydrofolate + 2-Dehydropantoate (R01226, EC 2.1.2.11). Catalysed by 3-methyl-2-oxobutanoate hydroxymethyltransferase: panB (MMOR_29910).
Step 3: 2-Dehydropantoate <=> (R)-Pantoate. (R)-Pantoate + NADP+ <=> 2-Dehydropantoate + NADPH + H+ (R02472, EC 1.1.1.169). Catalysed by 2-dehydropantoate 2-reductase: MMOR_38750.
Step 4: New starting compound: L-Aspartate <=> beta-Alanine. L-Aspartate <=> beta-Alanine + CO2 (R00489, EC 4.1.1.11, 4.1.1.15). Catalysed by aspartate 1-decarboxylase: panD (MMOR_11330); glutamate decarboxylase: MMOR_53070.
Step 5: (R)-Pantoate + beta-Alanine <=> Pantothenate. ATP + (R)-Pantoate + beta-Alanine <=> AMP + Diphosphate + Pantothenate (R02473, EC 6.3.2.1). Catalysed by pantoate--beta-alanine ligase: panC (MMOR_11320).

[Reaction sequence 32]
Step 1: Pantothenate <=> D-4'-Phosphopantothenate. ATP + Pantothenate <=> ADP + D-4'-Phosphopantothenate (R03018, EC 2.7.1.33). Catalysed by type I pantothenate kinase: coaA (MMOR_18140); type III pantothenate kinase: coaX (MMOR_11340).
Step 2: D-4'-Phosphopantothenate <=> (R)-4'-Phosphopantothenoyl-L-cysteine. CTP + D-4'-Phosphopantothenate + L-Cysteine <=> CMP + Diphosphate + (R)-4'-Phosphopantothenoyl-L-cysteine (R04231, EC 6.3.2.5). Catalysed by phosphopantothenoylcysteine decarboxylase / phosphopantothenate---cysteine ligase: coaBC (MMOR_38100).
Step 3: (R)-4'-Phosphopantothenoyl-L-cysteine <=> Pantetheine 4'-phosphate. (R)-4'-Phosphopantothenoyl-L-cysteine <=> Pantetheine 4'-phosphate + CO2 (R03269, EC 4.1.1.36). Catalysed by phosphopantothenoylcysteine decarboxylase / phosphopantothenate---cysteine ligase: coaBC.
Step 4: Pantetheine 4'-phosphate <=> Dephospho-CoA. ATP + Pantetheine 4'-phosphate <=> Diphosphate + Dephospho-CoA (R03035, EC 2.7.7.3). Catalysed by pantetheine-phosphate adenylyltransferase: coaD (MMOR_43250).
Step 5: Dephospho-CoA <=> CoA. ATP + Dephospho-CoA <=> ADP + CoA (R00130, EC 2.7.1.24). Catalysed by dephospho-CoA kinase: coaE (MMOR_31160).

[Reaction sequence 33]
Step 1: Pimeloyl-[acyl-carrier protein] <=> 8-Amino-7-oxononanoate. Pimeloyl-[acyl-carrier protein] + L-Alanine <=> 8-Amino-7-oxononanoate + Acyl-carrier protein + CO2 (R10124, EC 2.3.1.47). Catalysed by 8-amino-7-oxononanoate synthase: bioF (MMOR_36860).
Step 2: New starting compound: Pimeloyl-CoA <=> 8-Amino-7-oxononanoate. Pimeloyl-CoA + L-Alanine <=> 8-Amino-7-oxononanoate + CoA + CO2 (R03210, EC 2.3.1.47). Catalysed by 8-amino-7-oxononanoate synthase: bioF.
Step 3: 8-Amino-7-oxononanoate <=> 7,8-Diaminononanoate. S-Adenosyl-L-methionine + 8-Amino-7-oxononanoate <=> S-Adenosyl-4-methylthio-2-oxobutanoate + 7,8-Diaminononanoate (R03231, EC 2.6.1.62). Catalysed by adenosylmethionine---8-amino-7-oxononanoate aminotransferase: bioA (MMOR_36870).
Step 4: 7,8-Diaminononanoate <=> Dethiobiotin. ATP + 7,8-Diaminononanoate + CO2 <=> ADP + Orthophosphate + Dethiobiotin (R03182, EC 6.3.3.3). Catalysed by dethiobiotin synthetase: bioD (MMOR_36850).
Step 5: Dethiobiotin <=> Biotin. Dethiobiotin + Sulfur donor + 2 S-Adenosyl-L-methionine + 2 e- + 2 H+ <=> Biotin + 2 L-Methionine + 2 5'-Deoxyadenosine (R01078, EC 2.8.1.6). Catalysed by biotin synthase: bioB (MMOR_36800).

Name of this pathway: Metabolic pathways - Mycolicibacterium moriokaense
KEGG pathway mmor01100
